Carbon fixation in photosynthetic organisms in Limosilactobacillus mucosae
Subsystem of Lactobacillus mucosae DPC 6426 (Tjmoutinho/Lactobacillus), a genome-scale metabolic model of Limosilactobacillus mucosae. It holds 3 reactions and 3 genes.
The model file names no subsystems; reactions are grouped by the subsystem or pathway that their identifiers have in BiGG, VMH, KEGG or MetaCyc, so a group may be only a fragment of its pathway.

- H2O + Sedoheptulose 1,7-bisphosphate => Phosphate + Sedoheptulose7-phosphate in the cytosol. Sedoheptulose 1,7-bisphosphate 1-phosphohydrolase (EC 3.1.3.11, 3.1.3.37), encoded by 97478_._11_._peg_._1937.
- Phosphate + D-fructose-6-phosphate => H2O + Acetylphosphate + D-Erythrose4-phosphate in the cytosol. D-fructose-6-phosphate D-erythrose-4-phosphate-lyase (adding phosphate; acetyl-phosphate-forming) (EC 4.1.2.22), encoded by 97478_._11_._peg_._1025.
- D-fructose-6-phosphate + Glyceraldehyde3-phosphate <=> D-Xylulose5-phosphate + D-Erythrose4-phosphate in the cytosol. D-Fructose 6-phosphate:D-glyceraldehyde-3-phosphate glycolaldehyde transferase (EC 2.2.1.1), encoded by 97478_._11_._peg_._260.